AGORA2 Escherichia coli KTE74, a genome-scale metabolic model of Escherichia coli KTE74: subsystems with one or two reactions

Toluene degradation
- (Hydroxymethylphenyl)succinyl-CoA + Nicotinamide adenine dinucleotide <=> Benzoylsuccinyl-CoA + proton + Nicotinamide adenine dinucleotide - reduced in the cytosol. (3S)-3-Hydroxyacyl-CoA:NAD+ oxidoreductase, encoded by A1UK_RS02815 or A1UK_RS10805.
- 4-Methylmuconolactone <=> 3-Methylmuconolactone in the cytosol. 4-Carboxymethyl-4-methylbut-2-en-1,4-olide methylmutase, encoded by WP_001295318.1.

Carbon fixation pathways in prokaryotes
- 3-hydroxypropanoyl-CoA(4-) <=> Water + acryloyl-CoA(4-) in the cytosol. 3-Hydroxypropionyl-CoA hydro-lyase, encoded by (A1UK_RS02815 or A1UK_RS10805) or (WP_001069461.1 or A1UK_RS13355).

Glycine, serine and threonine metabolism
- 2-Aminobut-2-enoate + Water <=> 2-Oxobutanoate + Ammonium in the cytosol. 2-Aminobut-2-enoate aminohydrolase (spontaneous), encoded by A1UK_RS13025.

Atrazine degradation
- Biuret + Water <=> Allophanate + Ammonium in the cytosol. biuret amidohydrolase, encoded by WP_000114986.1 or A1UK_RS05840.
- Biuret + Water + proton <=> Carbon dioxide + Ammonium + Urea in the cytosol. Biuret amidohydrolase, encoded by WP_000114986.1 or A1UK_RS05840.

Transport, extracellular
- Benzamide [extracellular space] <=> Benzamide [periplasm]. Benzamide diffusion extracellular to periplasm, no gene assigned.

C5-branched dibasic acid metabolism
- (3S)-Citryl-CoA <=> Acetyl-CoA + proton + Oxaloacetate in the cytosol. (3S)-citryl-CoA oxaloacetate-lyase (acetyl-CoA-forming), encoded by A1UK_RS17210.

Oxidative phosphorylation
- 2 Ferrocytochrome C + Hydrogen peroxide + 2 proton => 2 Ferricytochrome c + 2 Water in the cytosol. Cytochrome c peroxidase (EC 1.11.1.5), encoded by WP_000784842.1.
- Water + Diphosphate => proton + 2 hydrogenphosphate in the cytosol. Inorganic Diphosphatase (EC 3.6.1.1), encoded by A1UK_RS00600 or WP_000055070.1.

Steroid metabolism
- 25(S)-trihydroxycoprostanoyl-CoA + Nicotinamide adenine dinucleotide <=> 3a,7a-Dihydroxy-5b-24-oxocholestanoyl-CoA + proton + Nicotinamide adenine dinucleotide - reduced in the cytosol. 3alpha,7alpha,24-trihydroxy-5beta-cholestanoyl-CoA oxidoreductase (NAD), encoded by A1UK_RS10805 or A1UK_RS02815.
- 11-deoxycorticosterone <=> 20-Hydroxy-3-oxopregn-4-en-21-al in the cytosol. 11-Deoxycorticosterone ketol-isomerase, encoded by WP_000724153.1 or A1UK_RS08645.

Biosynthesis of siderophore group nonribosomal peptides
- Water + Isochorismate => 2,3-Dihydro-2,3-dihydroxybenzoate + Pyruvate in the cytosol. isochorismatase (EC 3.3.2.1), encoded by A1UK_RS19820 or (WP_000997111.1 or A1UK_RS02925).
- 2,3-Dihydro-2,3-dihydroxybenzoate + Nicotinamide adenine dinucleotide <=> 2,3-Dihydroxybenzoate + proton + Nicotinamide adenine dinucleotide - reduced in the cytosol. 2,3-dihydro-2,3-dihydroxybenzoate dehydrogenase (EC 1.3.1.28), encoded by A1UK_RS19815.

Nicotine degradation
- 2,3-Dimethylmalate <=> Propionate + Pyruvate in the cytosol. 2,3-Dimethylmalate pyruvate-lyase, encoded by WP_000639989.1.

Diterpenoid biosynthesis
- 2-Oxoglutarate + Gibberellin A9 + O2 <=> Carbon dioxide + Gibberellin A4 + Succinate in the cytosol. (Gibberellin-9),2-oxoglutarate:oxygen oxidoreductase (3beta-hydroxylating), encoded by WP_001571010.1.
- 2-Oxoglutarate + Gibberellin 20 + O2 => Carbon dioxide + Gibberellin 1 + Succinate in the cytosol. (Gibberellin-20),2-oxoglutarate:oxygen oxidoreductase (3beta-hydroxylating), encoded by WP_001571010.1.

Heparan sulfate degradation
- Water + Lactulose => D-Fructose + D-Galactose in the cytosol. B-galactosidase (Lactulose), encoded by 1182681.3.502_12.peg.

tRNA Charging
- L-Glutamyl-tRNA(Glu) + proton + Nicotinamide adenine dinucleotide phosphate - reduced => L-Glutamate 1-semialdehyde + Nicotinamide adenine dinucleotide phosphate + tRNA (Glu) in the cytosol. glutamyl-tRNA reductase (EC 1.2.1.70), encoded by WP_001330437.1 or A1UK_RS16725.
- ATP + L-glutamate + tRNA (Glu) => AMP + L-Glutamyl-tRNA(Glu) + Diphosphate in the cytosol. Glutamyl-tRNA synthetase (EC 6.1.1.17), encoded by A1UK_RS10580.

Glycosphingolipid metabolism
- gibberellin A1(1-) + Water => GA2 + D-Galactose in the cytosol. Beta-Galactosidase (EC 3.2.1.23), encoded by A1UK_RS21240 or WP_001571005.1.

Arachidonic acid metabolism
- 5(S)-HPETE(1-) + 2 Reduced glutathione => 5(S)-HETE + Oxidized glutathione + Water in the cytosol. Glutathione Peroxidase (EC 1.11.1.9), encoded by A1UK_RS14035 or WP_001154167.1.

Histone phosphorylation
- Protein serine <=> [Protein]-D-serine in the cytosol. [Protein]-L-serine epimerase, encoded by WP_000201825.1 or A1UK_RS02210.
- ATP + Protein histidine => ADP + proton + Protein N-pros-phosphohistidine in the cytosol. ATP:protein-L-histidine N(pi)-phosphotransferase, encoded by A1UK_RS11050 or A1UK_RS00285 or A1UK_RS06675 or WP_000095707.1.

Limonene and pinene degradation
- cis-2-Methyl-5-isopropylhexa-2,5-dienal + Water + Nicotinamide adenine dinucleotide <=> cis-2-Methyl-5-isopropylhexa-2,5-dienoic acid + 2 proton + Nicotinamide adenine dinucleotide - reduced in the cytosol. cis-2-Methyl-5-isopropylhexa-2,5-dienal dehydrogenase, encoded by WP_000799956.1 or WP_001289165.1 or A1UK_RS05190.
- Water + Nicotinamide adenine dinucleotide + trans-2-Methyl-5-isopropylhexa-2,5-dienal <=> 2 proton + Nicotinamide adenine dinucleotide - reduced + trans-2-Methyl-5-isopropylhexa-2,5-dienoic acid in the cytosol. trans-2-Methyl-5-isopropylhexa-2,5-dienal dehydrogenase, encoded by WP_000799956.1 or A1UK_RS05190 or WP_001289165.1.

Naphthalene degradation
- 2-Methylnaphthalene + Fumarate => Naphthyl-2-methyl-succinic acid in the cytosol. Spore photoproduct lyase (EC 4.1.99.-), encoded by WP_001076993.1.
- Naphthyl-2-methyl-succinic acid + Succinyl-CoA <=> Naphthyl-2-methyl-succinyl-CoA + Succinate in the cytosol. Acetyl-CoA:acetoacetyl-CoA transferase, alpha subunit (EC 2.8.3.8) (EC 2.8.3.-), encoded by (A1UK_RS14140 or A1UK_RS11430) and (A1UK_RS14140 or A1UK_RS11425).

D-Arginine and D-ornithine metabolism
- Ornithine <=> D-ornithinium(1+) in the cytosol. Ornithine racemase, encoded by A1UK_RS02815 or A1UK_RS10805.

Cyanoamino acid metabolism
- (Z)-Phenylacetaldehyde oxime <=> Benzyl cyanide + Water in the cytosol. (Z)-phenylacetaldehyde-oxime hydro-lyase, encoded by WP_000197872.1 or A1UK_RS16855 or A1UK_RS01760.

CoA catabolism
- Water + pantetheine => cysteaminium + (R)-Pantothenate in the cytosol. (R)-Pantetheine Amidohydrolase (EC 3.5.1.92), encoded by A1UK_RS13875 or WP_000368502.1.
- N-[(R)-pantothenoyl]-L-cysteinate + ATP <=> N-((R)-4-Phosphopantothenoyl)-L-cysteine + ADP + proton in the cytosol. ATP:Pantothenate 4-Phosphotransferase (EC 2.7.1.33), encoded by A1UK_RS02175.

Lipoate metabolism
- ATP + Lipoate <=> lipoyl-AMP(1-) + Diphosphate in the cytosol. RE1944 (EC 2.3.1.65), encoded by A1UK_RS23015 or A1UK_RS23010.

Carbon fixation in photosynthetic organisms
- Water + Sedoheptulose 1,7-bisphosphate => hydrogenphosphate + Sedoheptulose 7-phosphate in the cytosol. Sedoheptulose 1,7-bisphosphate 1-phosphohydrolase, encoded by A1UK_RS12515.

Isoquinoline alkaloid biosynthesis
- S-Adenosyl-L-methionine + Phospholipid olefinic fatty acid <=> S-Adenosyl-L-homocysteine + proton + Phospholipid methylene fatty acid in the cytosol. S-Adenosyl-L-methionine:unsaturated-phospholipid methyltransferase, encoded by A1UK_RS02870.

Bile acid synthesis
- Nicotinamide adenine dinucleotide + 5beta-cholestane-3alpha,7alpha,26-triol <=> proton + Nicotinamide adenine dinucleotide - reduced + 3alpha,7alpha-dihydroxy-5beta-cholestan-26-al in the cytosol. Alcohol Dehydrogenase Bile Acid Biosynthesis, encoded by A1UK_RS04245 or A1UK_RS00425 or A1UK_RS02670 or WP_000135343.1 or A1UK_RS15345 or A1UK_RS16585 or WP_001058802.1.